Pathway: Pentose phosphate pathway - Riemerella anatipestifer RA-CH-1
KEGG pathway rag00030
Organism: Riemerella anatipestifer RA-CH-1 (Prokaryotes > Bacteria > Bacteroidota > Riemerella)
The steps and any description are KEGG's general ones. This genome's genes are matched to them by orthology.
Class: Metabolism > Carbohydrate metabolism

## Pentose phosphate pathway, non-oxidative phase, fructose-6P => ribose-5P (module M00007, complete in this genome)
Step 1: D-Fructose 6-phosphate + D-Glyceraldehyde 3-phosphate <=> D-Erythrose 4-phosphate + D-Xylulose 5-phosphate (R01067, EC 2.2.1.1). Catalysed by transketolase: B739_1704, B739_1721.
Step 2: D-Erythrose 4-phosphate + D-Fructose 6-phosphate <=> Sedoheptulose 7-phosphate + D-Glyceraldehyde 3-phosphate. Sedoheptulose 7-phosphate + D-Glyceraldehyde 3-phosphate <=> D-Erythrose 4-phosphate + D-Fructose 6-phosphate (R08575, EC 2.2.1.2). Catalysed by transaldolase: B739_2068.
Step 3: Sedoheptulose 7-phosphate + D-Glyceraldehyde 3-phosphate <=> D-Ribose 5-phosphate + D-Xylulose 5-phosphate (R01641, EC 2.2.1.1). Catalysed by transketolase: B739_1704, B739_1721.
Step 4: D-Xylulose 5-phosphate <=> D-Ribulose 5-phosphate. D-Ribulose 5-phosphate <=> D-Xylulose 5-phosphate (R01529, EC 5.1.3.1). Catalysed by ribulose-phosphate 3-epimerase: B739_1203.
Step 5: D-Ribulose 5-phosphate <=> D-Ribose 5-phosphate. D-Ribose 5-phosphate <=> D-Ribulose 5-phosphate (R01056, EC 5.3.1.6). Catalysed by ribose 5-phosphate isomerase B: B739_0711.

## Pentose phosphate pathway (Pentose phosphate cycle) (module M00004, partly present)
Step 1: beta-D-Glucose 6-phosphate => D-Glucono-1,5-lactone 6-phosphate. Reaction R02736 or R10907. No gene is listed for this step.
Step 2: D-Glucono-1,5-lactone 6-phosphate => 6-Phospho-D-gluconate. Reaction R02035. No gene is listed for this step.
Step 3: 6-Phospho-D-gluconate => D-Ribulose 5-phosphate. Reaction R01528 or R10221. No gene is listed for this step.
Step 4: D-Ribulose 5-phosphate <=> D-Xylulose 5-phosphate. Reaction R01529 (B739_1203), as in step 4 of module M00007.
Step 5: From the product of step 3: D-Ribulose 5-phosphate <=> D-Ribose 5-phosphate. Reaction R01056 (B739_0711), as in step 5 of module M00007.
Step 6: D-Ribose 5-phosphate + D-Xylulose 5-phosphate <=> Sedoheptulose 7-phosphate + D-Glyceraldehyde 3-phosphate. Reaction R01641 (B739_1704, B739_1721), as in step 3 of module M00007.
Step 7: Sedoheptulose 7-phosphate + D-Glyceraldehyde 3-phosphate <=> D-Erythrose 4-phosphate + D-Fructose 6-phosphate. Reaction R08575 (B739_2068), as in step 2 of module M00007.
Step 8: D-Erythrose 4-phosphate + D-Xylulose 5-phosphate <=> D-Fructose 6-phosphate + D-Glyceraldehyde 3-phosphate. Reaction R01067 (B739_1704, B739_1721), as in step 1 of module M00007.
Step 9: D-Fructose 6-phosphate <=> alpha-D-Glucose 6-phosphate. alpha-D-Glucose 6-phosphate <=> D-Fructose 6-phosphate (R13199, EC 5.3.1.9). Catalysed by glucose-6-phosphate isomerase: B739_1120.
Step 10: alpha-D-Glucose 6-phosphate <=> beta-D-Glucose 6-phosphate (R02739, EC 5.3.1.9). Catalysed by glucose-6-phosphate isomerase: B739_1120.

## Formaldehyde assimilation, ribulose monophosphate pathway (module M00345, partly present)
Step 1: D-Ribulose 5-phosphate + Formaldehyde <=> D-arabino-Hex-3-ulose 6-phosphate. Reaction R05338. No gene is listed for this step.
Step 2: D-arabino-Hex-3-ulose 6-phosphate <=> D-Fructose 6-phosphate. Reaction R05339. No gene is listed for this step.
Step 3: D-Fructose 6-phosphate => D-Fructose 1,6-bisphosphate. ATP + D-Fructose 6-phosphate <=> ADP + D-Fructose 1,6-bisphosphate (R00756, EC 2.7.1.11). Catalysed by 6-phosphofructokinase 1: B739_1344.
Step 4: D-Fructose 1,6-bisphosphate <=> D-Glyceraldehyde 3-phosphate. D-Fructose 1,6-bisphosphate <=> Glycerone phosphate + D-Glyceraldehyde 3-phosphate (R01068, EC 4.1.2.13). Catalysed by fructose-bisphosphate aldolase, class II: B739_0956.

## Further reactions
D-Ribose 5-phosphate <=> 5-Phospho-alpha-D-ribose 1-diphosphate. ATP + D-Ribose 5-phosphate <=> AMP + 5-Phospho-alpha-D-ribose 1-diphosphate (R01049, EC 2.7.6.1). Catalysed by ribose-phosphate pyrophosphokinase: B739_0630.
D-Fructose 1,6-bisphosphate => D-Fructose 6-phosphate. D-Fructose 1,6-bisphosphate + H2O <=> D-Fructose 6-phosphate + Orthophosphate (R00762, EC 3.1.3.11). Catalysed by fructose-1,6-bisphosphatase I: B739_1318.
alpha-D-Glucose 6-phosphate <=> beta-D-Fructose 6-phosphate (R02740, EC 5.3.1.9). Catalysed by glucose-6-phosphate isomerase: B739_1120.
D-Ribose <=> D-Ribose 5-phosphate. ATP + D-Ribose <=> ADP + D-Ribose 5-phosphate (R01051, EC 2.7.1.15). Catalysed by ribokinase: B739_1188.
alpha-D-Ribose 1-phosphate <=> D-Ribose 5-phosphate (R01057, EC 5.4.2.2). Catalysed by phosphoglucomutase: B739_1196.
2-Deoxy-D-ribose 5-phosphate <=> D-Glyceraldehyde 3-phosphate. 2-Deoxy-D-ribose 5-phosphate <=> D-Glyceraldehyde 3-phosphate + Acetaldehyde (R01066, EC 4.1.2.4). Catalysed by deoxyribose-phosphate aldolase: B739_0111.
Deoxyribose <=> 2-Deoxy-D-ribose 5-phosphate. 2-Deoxy-D-ribose 5-phosphate + ADP <=> Deoxyribose + ATP (R02750, EC 2.7.1.15). Catalysed by ribokinase: B739_1188.

## Modules complete in this genome
PRPP biosynthesis, ribose-5P => PRPP (M00005)
Pentose phosphate pathway, non-oxidative phase, fructose-6P => ribose-5P (M00007)
